Pentose and glucuronate interconversions in Enterococcus faecium TX0133A
Subsystem of AGORA2 Enterococcus faecium TX0133A, a genome-scale metabolic model of Enterococcus faecium TX0133A, version 2.01. It holds 27 reactions and 40 genes.

1. arabinose-5-phosphate isomerase (A5PISO), EC 5.3.1.13
   D-ribulose 5-phosphate(2-) <=> D-Arabinose 5-phosphate  (cytosol)
   Genes: HMPREF9523_RS04535

2. D-Arabinonate hydro-lyase (ABNTHL)
   D-Arabinonate <=> 2-Dehydro-3-deoxy-D-xylonate + Water  (cytosol)
   Genes: WP_002287570.1

3. L-arabinitol:NADP oxidoreductase (ABTOXy), EC 1.1.1.21
   L-arabinitol + Nicotinamide adenine dinucleotide phosphate <=> L-arabinose + proton + Nicotinamide adenine dinucleotide phosphate - reduced  (cytosol)
   Genes: HMPREF9523_RS04965

4. L-arabinose isomerase (ARAI), EC 5.3.1.4
   L-arabinose <=> L-Ribulose  (cytosol)
   Genes: (araA or HMPREF9523_RS08890) or (WP_002287262.1 or HMPREF9523_RS07000)

5. altronate hydrolase (ALTRH), EC 4.2.1.7
   D-Altronate => 2-Dehydro-3-deoxy-D-gluconate + Water  (cytosol)
   Genes: E6A31_RS12030

6. 2-dehydro-3-deoxygluconokinase (DDGLK), EC 2.7.1.178, 2.7.1.45
   2-Dehydro-3-deoxy-D-gluconate + ATP => 2-Dehydro-3-deoxy-D-gluconate 6-phosphate + ADP + proton  (cytosol)
   Genes: HMPREF9523_RS04530 or HMPREF9523_RS04920

7. 2-deoxy-D-gluconate 3-dehydrogenase (DGC3D2)
   2-Dehydro-3-deoxy-D-gluconate + Nicotinamide adenine dinucleotide <=> 2,5-Diketo-3-deoxy-D-gluconate + proton + Nicotinamide adenine dinucleotide - reduced  (cytosol)
   Genes: HMPREF9523_RS04540

8. 2-deoxy-D-gluconate 3-dehydrogenase (DOGDH)
   2-Deoxy-D-gluconate + Nicotinamide adenine dinucleotide <=> 3-Dehydro-2-deoxy-D-gluconate + proton + Nicotinamide adenine dinucleotide - reduced  (cytosol)
   Genes: HMPREF9523_RS04540

9. GDP-L-gulose-epimerase (GDPGE)
   GDP-L-gulose <=> GDP-L-galactose  (cytosol)
   Genes: HMPREF9523_RS07820 or WP_002302184.1

10. GDP-L-galactose phosphorylase (GDPGALP)
   hydrogenphosphate + GDP-L-galactose <=> D-galactopyranose 1-phosphate + GDP + proton  (cytosol)
   Genes: WP_002294414.1

11. D-Gluconate:NAD+ 5-oxidoreductase (GLCNOR)
   D-gluconate + Nicotinamide adenine dinucleotide <=> 5-Dehydro-D-gluconate + proton + Nicotinamide adenine dinucleotide - reduced  (cytosol)
   Genes: WP_002294167.1

12. D-Galactono-1,4-lactone hydroxyacylhydrolase (GLHAH)
   gamma-D-Galactonolactone + Water <=> D-Galactonate + proton  (cytosol)
   Genes: pth

13. ATP:D-galacturonate 1-phosphotransferase (GLRNTPT)
   ATP + D-Galacturonate <=> ADP + D-Galacturonate 1-phosphate  (cytosol)
   Genes: udk

14. glucuronate isomerase (D-glucuronate) (GUI1), EC 5.3.1.12
   D-glucuronate <=> D-Fructuronate  (cytosol)
   Genes: HMPREF9523_RS10380 or WP_002286000.1

15. Mannonate oxidoreductase (MANAO), EC 1.1.1.57
   D-Mannonate + Nicotinamide adenine dinucleotide <=> D-Fructuronate + proton + Nicotinamide adenine dinucleotide - reduced  (cytosol)
   Genes: HMPREF9523_RS02215

16. glucuronate isomerase (D-galacturonate) (GUI2), EC 5.3.1.12
   D-Galacturonate <=> D-Tagaturonate  (cytosol)
   Genes: HMPREF9523_RS10380 or WP_002286000.1

17. tagaturonate reductase (TAGURr), EC 1.1.1.58
   D-Altronate + Nicotinamide adenine dinucleotide <=> proton + Nicotinamide adenine dinucleotide - reduced + D-Tagaturonate  (cytosol)
   Genes: HMPREF9523_RS10390

18. lacaldehyde reductase (R-propane-1,2-diol forming) (LCARR), EC 1.1.1.77
   proton + (R)-lactaldehyde + Nicotinamide adenine dinucleotide - reduced <=> (R)-propane-1,2-diol + Nicotinamide adenine dinucleotide  (cytosol)
   Genes: HMPREF9523_RS04515 or WP_002294171.1

19. D-mannonate hydrolyase (MNNH), EC 4.2.1.8
   D-Mannonate => 2-Dehydro-3-deoxy-D-gluconate + Water  (cytosol)
   Genes: uxuA or HMPREF9523_RS10670 or WP_002296275.1 or HMPREF9523_RS02220

20. L-ribulose-5-phosphate 3-epimerase (RB5PE), EC 5.1.3.22, 5.-.-.-
   L-Ribulose 5-phosphate <=> L-Xylulose 5-phosphate  (cytosol)
   Genes: 749521.3.1536_38.peg

21. L-ribulose-phosphate 4-epimerase (RBP4E), EC 5.1.3.4
   L-Ribulose 5-phosphate <=> D-xylulose 5-phosphate(2-)  (cytosol)
   Genes: HMPREF9523_RS08885 or WP_002321043.1 or HMPREF9523_RS05225

22. Rhamnulokinase (RMK2), EC 2.7.1.5
   ATP + L-xylulose <=> ADP + proton + L-Xylulose 1-phosphate  (cytosol)
   Genes: WP_002288250.1 or HMPREF9523_RS04495

23. UDP galactose:undecaprenyl-phosphate galactose phosphotransferase (UCPGPT)
   Undecaprenyl phosphate + UDP-D-galactose(2-) <=> alpha-D-Galactosyl-diphosphoundecaprenol + UMP  (cytosol)
   Genes: HMPREF9523_RS09055

24. UDP-N-acetyl-D-glucosaminuronate 4-epimerase (UDPAGANTE)
   UDP-N-acetyl-D-glucosaminouronate <=> UDP-N-acetyl-D-galactosaminuronic acid  (cytosol)
   Genes: WP_002302184.1 or HMPREF9523_RS07820

25. UDP-glucose 4,6-hydro-lyase (UDP-4-dehydro-6-deoxy-D-glucose-forming) (UDPG46HL)
   UDPglucose <=> Water + UDP-4-dehydro-6-deoxy-D-glucose  (cytosol)
   Genes: WP_002296275.1 or HMPREF9523_RS02220 or uxuA or HMPREF9523_RS10670

26. UDPglucoseNAD+ oxidoreductase (UDPGDr), EC 1.1.1.22
   Water + 2 Nicotinamide adenine dinucleotide + UDPglucose <=> 3 proton + 2 Nicotinamide adenine dinucleotide - reduced + UDP-D-glucuronate  (cytosol)
   Genes: WP_002302186.1 or HMPREF9523_RS07815

27. xylose isomerase (XYLI1), EC 5.3.1.5
   aldehydo-D-xylose <=> D-xylulose  (cytosol)
   Genes: (WP_002322281.1 or HMPREF9523_RS09330) or (E6A31_RS08105 or HMPREF9523_RS08620)

Genes: HMPREF9523_RS04535, WP_002287570.1, HMPREF9523_RS04965, E6A31_RS12030, araA, HMPREF9523_RS08890, WP_002287262.1, HMPREF9523_RS07000, HMPREF9523_RS04530, HMPREF9523_RS04920, HMPREF9523_RS04540, WP_002294414.1, HMPREF9523_RS07820, WP_002302184.1, WP_002294167.1, pth, udk, HMPREF9523_RS10380, WP_002286000.1, HMPREF9523_RS04515, WP_002294171.1, HMPREF9523_RS02215, uxuA, HMPREF9523_RS10670, WP_002296275.1, HMPREF9523_RS02220, 749521.3.1536_38.peg, HMPREF9523_RS08885, WP_002321043.1, HMPREF9523_RS05225, WP_002288250.1, HMPREF9523_RS04495, HMPREF9523_RS10390, HMPREF9523_RS09055, WP_002302186.1, HMPREF9523_RS07815, WP_002322281.1, HMPREF9523_RS09330, E6A31_RS08105, HMPREF9523_RS08620